# Nitrotoluene degradation - Escherichia coli K-12 BW2952
KEGG pathway ebw00633
Organism: Escherichia coli K-12 BW2952 (Prokaryotes > Bacteria > Enterobacteria > Escherichia)
The steps and any description are KEGG's general ones. This genome's genes are matched to them by orthology.
Class: Metabolism > Xenobiotics biodegradation and metabolism

## Reactions
* Trinitrotoluene => 4-Hydroxylamino-2,6-dinitrotoluene. Trinitrotoluene + 2 NADPH + 2 H+ <=> 4-Hydroxylamino-2,6-dinitrotoluene + 2 NADP+ + H2O (R08014, EC 1.-.-.-). Catalysed by nitroreductase: nfsA (BWG_0704); nitroreductase / dihydropteridine reductase: nfsB (BWG_0449); N-ethylmaleimide reductase: nemA (BWG_1465).
* 2,4-Diamino-6-nitrotoluene <=> 2,4-Diamino-6-hydroxylaminotoluene (R08034, EC 1.12.99.6). Catalysed by hydrogenase large subunit: hybC (BWG_2712), hyaB (BWG_0824); hydrogenase small subunit: hybO (BWG_2715), hyaA (BWG_0823).
* Trinitrotoluene => 4-Hydroxylamino-2,6-dinitrotoluene. Trinitrotoluene + 2 NADH + 2 H+ <=> 4-Hydroxylamino-2,6-dinitrotoluene + 2 NAD+ + H2O (R08017, EC 1.-.-.-). Catalysed by nitroreductase: nfsA; nitroreductase / dihydropteridine reductase: nfsB; N-ethylmaleimide reductase: nemA.
* Trinitrotoluene => 2-Hydroxylamino-4,6-dinitrotoluene. Trinitrotoluene + 2 NADH + 2 H+ <=> 2-Hydroxylamino-4,6-dinitrotoluene + 2 NAD+ + H2O (R08042, EC 1.-.-.-). Catalysed by nitroreductase: nfsA; nitroreductase / dihydropteridine reductase: nfsB; N-ethylmaleimide reductase: nemA.
